KBase model GCF_000179635.2: Nitrogen metabolism
Organism: Hominimerdicola alba 7 = DSM 20455
4 reactions and 2 genes.
The model file names no subsystems; reactions are grouped by the subsystem or pathway that their identifiers have in BiGG, VMH, KEGG or MetaCyc, so a group may be only a fragment of its pathway.

reaction | equation | compartment | EC | gene rule | PMID
rxn06874_c0: reduced ferredoxin:dinitrogen oxidoreductase (ATP-hydrolysing) | 16 H2O + 16 ATP + N2 + 8 Reducedferredoxin <=> 16 ADP + 16 Phosphate + 2 NH3 + 6 H+ + 8 Oxidizedferredoxin + H2 | cytosol | 1.18.6.1 | RUMAL_RS02665 or RUMAL_RS12335 | -
rxn03978_c0: ammonia:ferricytochrome-c oxidoreductase | 2 H2O + NH3 + 6 Cytochrome c3+ => 8 H+ + Nitrite + 6 Cytochrome c2+ | cytosol | 1.7.2.2 | - | -
rxn05893_c0: Ammonia:ferredoxin oxidoreductase | 8 H+ + Nitrite + 6 Reducedferredoxin => 2 H2O + NH3 + 6 Oxidizedferredoxin | cytosol | 1.7.7.1 | - | -
rxn00102_c0: carbonate hydro-lyase (carbon-dioxide-forming) | H2O + CO2 => H+ + H2CO3 | cytosol | 4.2.1.1 | - | -

Genes: RUMAL_RS02665, RUMAL_RS12335